Cardiolipin Biosynthesis CL(18:4(6Z,9Z,12Z,15Z)/18:0/20:2(11Z,14Z)/18:0) (SMP0219535)

Organism: Homo sapiens
Category: Metabolite Pathway / Metabolic

Summary:
Cardiolipin (CL) is an important component of the inner mitochondrial membrane where it constitutes about 20% of the total lipid composition. It is essential for the optimal function of numerous enzymes that are involved in mitochondrial energy metabolism (Wikipedia). Cardiolipin biosynthesis occurs mainly in the mitochondria, but there also exists an alternative synthesis route for CDP-diacylglycerol that takes place in the endoplasmic reticulum. This second route may supplement this pathway. All membrane-localized enzymes are coloured dark green in the image. First, dihydroxyacetone phosphate (or glycerone phosphate) from glycolysis is used by the cytosolic enzyme glycerol-3-phosphate dehydrogenase [NAD(+)] to synthesize sn-glycerol 3-phosphate. Second, the mitochondrial outer membrane enzyme glycerol-3-phosphate acyltransferase esterifies an acyl-group to the sn-1 position of sn-glycerol 3-phosphate to form 1-acyl-sn-glycerol 3-phosphate (lysophosphatidic acid or LPA). Third, the enzyme 1-acyl-sn-glycerol-3-phosphate acyltransferase converts LPA into phosphatidic acid (PA or 1,2-diacyl-sn-glycerol 3-phosphate) by esterifying an acyl-group to the sn-2 position of the glycerol backbone. PA is then transferred to the inner mitochondrial membrane to continue cardiolipin synthesis. Fourth, magnesium-dependent phosphatidate cytidylyltransferase catalyzes the conversion of PA into CDP-diacylglycerol. Fifth, CDP-diacylglycerol--glycerol-3-phosphate 3-phosphatidyltransferase synthesizes phosphatidylglycerophosphate (PGP). Sixth, phosphatidylglycerophosphatase and protein-tyrosine phosphatase dephosphorylates PGP to form phosphatidylglycerol (PG). Last, cardiolipin synthase catalyzes the synthesis of cardiolipin by transferring a phosphatidyl group from a second CDP-diacylglycerol to PG. It requires a divalent metal cation cofactor.

Reactions among these elements:
1. Dihydroxyacetone phosphate + NADH => Glycerol 3-phosphate + NAD; enzyme: Glycerol-3-phosphate dehydrogenase [NAD(+)], cytoplasmic (GPD1)
2. Stearidonoyl-CoA + Glycerol 3-phosphate => Coenzyme A + LysoPA(18:4(6Z,9Z,12Z,15Z)/0:0); enzyme: Glycerol-3-phosphate acyltransferase (GPAM)

Proteins:
Glycerol-3-phosphate dehydrogenase [NAD(+)], cytoplasmic (GPD1, P21695); 1-Acyl-sn-glycerol-3-phosphate acyltransferase epsilon (AGPAT5, Q9NUQ2); Phosphatidate cytidylyltransferase 2 (CDS2, O95674); CDP-diacylglycerol--glycerol-3-phosphate 3-phosphatidyltransferase, mitochondrial (PGS1, Q32NB8); Phosphatidylglycerophosphatase and protein-tyrosine phosphatase 1 (PTPMT1, Q8WUK0); Cardiolipin synthase (CRLS1, Q9UJA2); Glycerol-3-phosphate acyltransferase

Genes in the diagram:
GPAM

Metabolites:
Coenzyme A; Cytidine monophosphate; Cytidine triphosphate; Dihydroxyacetone phosphate; Glycerol 3-phosphate; Hydrogen Ion; LysoPA(18:4(6Z,9Z,12Z,15Z)/0:0); NAD; NADH; PA(18:4(6Z,9Z,12Z,15Z)/18:0); PG(16:0/16:0); Phosphate; Pyrophosphate; Stearidonoyl-CoA; Stearoyl-CoA; Water

References:
PMID 16678169, PMID 21173190, PMID 22409430, PMID 18238778, PMID 16460752, PMID 24549054, PMID 7772607, PMID 14702039, PMID 17974005